One subsystem of Automatically generated from KEGG database (SysBioChalmers/RAVEN), a genome-scale metabolic model of an organism or community that the file does not name: 71 reactions.

- O2 + 2-Oxoglutarate + Naringenin <=> H2O + CO2 + Succinate + Apigenin. flavanone,2-oxoglutarate:oxygen oxidoreductase (dehydrating) (EC 1.14.20.5), no gene assigned.
- O2 + Naringenin + Reduced flavoprotein <=> 2 H2O + Apigenin + Oxidized flavoprotein. naringenin,[reduced NADPH---hemoprotein reductase]:oxygen oxidoreductase (apigenin-forming) (EC 1.14.19.76), no gene assigned.
- O2 + Formononetin + Reduced flavoprotein <=> H2O + Calycosin + Oxidized flavoprotein. formononetin,[reduced NADPH---hemoprotein reductase]:oxygen oxidoreductase (3'-hydroxylating) (EC 1.14.14.88), no gene assigned.
- O2 + Calycosin + Reduced flavoprotein <=> 2 H2O + Oxidized flavoprotein + Pseudobaptigenin. calycosin,[reduced NADPH---hemoprotein reductase]:oxygen oxidoreductase (methylenedioxy-bridge-forming) (EC 1.14.19.63), no gene assigned.
- O2 + Reduced flavoprotein + (6aR,11aR)-3,9-Dihydroxypterocarpan <=> H2O + (-)-Glycinol + Oxidized flavoprotein. (6aR,11aR)-3,9-dihydroxypterocarpan,[reduced NADPH---hemoprotein reductase]:oxygen oxidoreductase (6a-hydroxylating) (EC 1.14.14.93), no gene assigned.
- DMAPP + (-)-Glycinol => PPi + Glyceocarpin. dimethylallyl-diphosphate:(6aS,11aS)-3,6a,9-trihydroxypterocarpan dimethylallyltransferase (EC 2.5.1.36), no gene assigned.
- O2 + Reduced flavoprotein + Glyceocarpin => 2 H2O + Oxidized flavoprotein + (-)-Glyceollin II. 2-dimethylallyl-(6aS,11aS)-3,6a,9-trihydroxypterocarpan,[reduced NADPH---hemoprotein reductase]:oxygen oxidoreductase (cyclizing) (EC 1.14.14.135), no gene assigned.
- O2 + Formononetin + Reduced flavoprotein <=> H2O + 2'-Hydroformononetin + Oxidized flavoprotein. formononetin,[reduced NADPH---hemoprotein reductase]:oxygen oxidoreductase (2'-hydroxylating) (EC 1.14.14.89, 1.14.14.90), no gene assigned.
- NADPH + H+ + 2'-Hydroformononetin <=> NADP + Vestitone. vestitone:NADP+ oxidoreductase (EC 1.3.1.45), no gene assigned.
- NADPH + H+ + Vestitone <=> NADP + DMI. (3R,4R)-4'-methoxyisoflavan-2',4,7-triol:NADP+ 4-oxidoreductase (EC 1.1.1.348), no gene assigned.
- DMI <=> H2O + (-)-Medicarpin. 4'-methoxyisoflavan-2',4,7-triol hydro-lyase [(-)-medicarpin-forming] (EC 4.2.1.139), no gene assigned.
- NADPH + H+ + (-)-Medicarpin <=> NADP + (-)-Vestitol. rxn07553 (EC 1.23.1.-), no gene assigned.
- UDP-glucose + (-)-Medicarpin <=> UDP + (-)-Medicocarpin. UDP-glucose:isoflavone 7-O-beta-D-glucosyltransferase (EC 2.4.1.170), no gene assigned.
- Malonyl-CoA + (-)-Medicocarpin => CoA + Medicarpin 3-O-glucoside-6'-malonate. malonyl-CoA:pterocarpan-7-O-beta-D-glucoside 6''-O-malonyltransferase (EC 2.3.1.115), no gene assigned.
- Medicarpin 3-O-glucoside-6'-malonate => (-)-Medicocarpin. rxn07556, no gene assigned.
- (-)-Medicocarpin => (-)-Medicarpin. rxn07557, no gene assigned.
- 2'-Hydroformononetin <=> 7-Hydroxy-2',4',5'-trimethoxyisoflavone. rxn07549, no gene assigned. Incomplete reaction
- 7-Hydroxy-2',4',5'-trimethoxyisoflavone <=> 9-Demethylmunduserone. rxn07550, no gene assigned. Incomplete reaction
- O2 + Reduced flavoprotein + Daidzein <=> H2O + 2'-Hydroxydaidzein + Oxidized flavoprotein. daidzein,[reduced NADPH---hemoprotein reductase]:oxygen oxidoreductase (2'-hydroxylating) (EC 1.14.14.90), no gene assigned.
- NADP + 2'-Hydroxydihydrodaidzein <=> NADPH + H+ + 2'-Hydroxydaidzein. 2'-hydroxy-2,3-dihydrodaidzein:NADP+ 2-oxidoreductase (EC 1.3.1.51), no gene assigned.
- O2 + Reduced flavoprotein + 4-Dimethylallylglycinol <=> 2 H2O + Glyceollin + Oxidized flavoprotein. 4-dimethylallyl-(6aS,11aS)-3,6a,9-trihydroxypterocarpan,[reduced NADPH---hemoprotein reductase]:oxygen oxidoreductase (cyclizing) (EC 1.14.14.135), no gene assigned.
- O2 + Reduced flavoprotein + 6,7,4'-Trihydroxyflavanone <=> H2O + Oxidized flavoprotein + 2,6,7,4'-Tetrahydroxyisoflavanone. 6,7,4'-trihydroxyflavanone,[reduced NADPH---hemoprotein reductase]:oxygen oxidoreductase (hydroxylating, aryl migration) (EC 1.14.14.87), no gene assigned.
- O2 + Reduced flavoprotein + Pseudobaptigenin <=> H2O + Oxidized flavoprotein + 2',7-Dihydroxy-4',5'-methylenedioxyisoflavone. pseudobaptigenin,[reduced NADPH---hemoprotein reductase]:oxygen oxidoreductase (2'-hydroxylating) (EC 1.14.14.90), no gene assigned.
- O2 + Reduced flavoprotein + Liquiritigenin <=> H2O + Oxidized flavoprotein + 2,7,4'-Trihydroxyisoflavanone. liquiritigenin,[reduced NADPH---hemoprotein reductase]:oxygen oxidoreductase (hydroxylating, aryl migration) (EC 1.14.14.87), no gene assigned.
- O2 + Naringenin + Reduced flavoprotein <=> H2O + Oxidized flavoprotein + 2-Hydroxy-2,3-dihydrogenistein. naringenin,[reduced NADPH---hemoprotein reductase]:oxygen oxidoreductase (hydroxylating, aryl migration) (EC 1.14.14.87), no gene assigned.
- 2-Hydroxy-2,3-dihydrogenistein <=> H2O + Genistein. 2-hydroxy-2,3-dihydrogenistein hydro-lyase (genistein-forming) (EC 4.2.1.105), no gene assigned.
- S-Adenosyl-L-methionine + Genistein <=> S-Adenosyl-homocysteine + Biochanin A. S-adenosyl-L-methionine: genistein 4'-O-methyltransferase (EC 2.1.1.46), no gene assigned.
- S-Adenosyl-L-methionine + Daidzein <=> S-Adenosyl-homocysteine + Formononetin. S-adenosyl-L-methionine:daidzein 4'-O-methyltransferase (EC 2.1.1.46), no gene assigned.
- S-Adenosyl-L-methionine + Daidzein <=> S-Adenosyl-homocysteine + Isoformononetin. S-adenosyl-L-methionine:hydroxyisoflavone 7-O-methyltransferase (EC 2.1.1.150), no gene assigned.
- S-Adenosyl-L-methionine + (+)-6a-Hydroxymaackiain <=> S-Adenosyl-homocysteine + Pisatin. S-adenosyl-L-methionine:(+)-6a-hydroxymaackiain 3-O-methyltransferase (EC 2.1.1.270), no gene assigned.
- UDP-glucose + Formononetin => UDP + Ononin. UDP-glucose:isoflavone 7-O-beta-D-glucosyltransferase (EC 2.4.1.170), no gene assigned.
- Malonyl-CoA + Ononin => CoA + Formononetin 7-O-glucoside-6''-O-malonate. malonyl-CoA:isoflavone-7-O-beta-D-glucoside 6''-O-malonyltransferase (EC 2.3.1.115), no gene assigned.
- Formononetin 7-O-glucoside-6''-O-malonate => Ononin. rxn07546, no gene assigned.
- Ononin => Formononetin. rxn07547, no gene assigned.
- NADPH + H+ + Biochanin A => NADP + Dihydrobiochanin A. dihydrobiochanin-A:NADP+ delta2-oxidoreductase (EC 1.3.1.46), no gene assigned.
- O2 + Biochanin A + Reduced flavoprotein => H2O + Oxidized flavoprotein + Dehydroferreirin. biochanin A,[reduced NADPH---hemoprotein reductase]:oxygen oxidoreductase (2'-hydroxylating) (EC 1.14.14.90), no gene assigned.
- UDP-glucose + Biochanin A => UDP + Biochanin A-beta-D-glucoside. UDP-glucose:isoflavone 7-O-beta-D-glucosyltransferase (EC 2.4.1.170), no gene assigned.
- Malonyl-CoA + Biochanin A-beta-D-glucoside => CoA + Biochanin A 7-O-(6-O-malonyl-beta-D-glucoside). malonyl-CoA:isoflavone-7-O-beta-D-glucoside 6''-O-malonyltransferase (EC 2.3.1.115), no gene assigned.
- O2 + Biochanin A + Reduced flavoprotein => H2O + Oxidized flavoprotein + Pratensein. biochanin A,[reduced NADPH---hemoprotein reductase]:oxygen oxidoreductase (3'-hydroxylating) (EC 1.14.14.88), no gene assigned.
- O2 + Reduced flavoprotein + Pratensein => 2 H2O + Oxidized flavoprotein + 5'-hydroxy-pseudobaptigenin. pratensein,[reduced NADPH---hemoprotein reductase]:oxygen oxidoreductase (methylenedioxy-bridge-forming) (EC 1.14.19.63), no gene assigned.
- UDP-glucose + Genistein => UDP + Genistin. UDP-glucose:isoflavone 7-O-beta-D-glucosyltransferase (EC 2.4.1.170), no gene assigned.
- Malonyl-CoA + Genistin => CoA + Malonylgenistin. malonyl-CoA:isoflavone-7-O-beta-D-glucoside 6''-O-malonyltransferase (EC 2.3.1.115), no gene assigned.
- O2 + Reduced flavoprotein + Genistein => H2O + Oxidized flavoprotein + 2'-Hydroxygenistein. genistein,[reduced NADPH---hemoprotein reductase]:oxygen oxidoreductase (2'-hydroxylating) (EC 1.14.14.90), no gene assigned.
- S-Adenosyl-L-methionine + Genistein => S-Adenosyl-homocysteine + Prunetin. S-adenosyl-L-methionine:hydroxyisoflavone 7-O-methyltransferase (EC 2.1.1.150), no gene assigned.
- 2,7,4'-Trihydroxyisoflavanone <=> H2O + Daidzein. 2,7,4'-trihydroxyisoflavanone hydro-lyase (daidzein-forming) (EC 4.2.1.105), no gene assigned.
- UDP-glucose + Daidzein <=> UDP + Daidzin. UDP-glucose:isoflavone 7-O-beta-D-glucosyltransferase (EC 2.4.1.170), no gene assigned.
- Malonyl-CoA + Daidzin => CoA + Malonyldaidzin. malonyl-CoA:isoflavone-7-O-beta-D-glucoside 6''-O-malonyltransferase (EC 2.3.1.115), no gene assigned.
- Daidzein <=> Anhydroglycinol. rxn07539, no gene assigned. Incomplete reaction
- Anhydroglycinol <=> Coumestrol. rxn07540, no gene assigned. Incomplete reaction
- S-Adenosyl-L-methionine + 2,7,4'-Trihydroxyisoflavanone => S-Adenosyl-homocysteine + 2,7-Dihydroxy-4'-methoxyisoflavanone. S-adenosyl-L-methionine:isoflavone 4'-O-methyltransferase (EC 2.1.1.212), no gene assigned.
- 2,7-Dihydroxy-4'-methoxyisoflavanone => H2O + Formononetin. 2,7-dihydroxy-4'-methoxyisoflavanone hydro-lyase (formononetin-forming) (EC 4.2.1.105), no gene assigned.
- NADPH + H+ + 2',7-Dihydroxy-4',5'-methylenedioxyisoflavone <=> NADP + (+)-Sophorol. (+)-sophorol:NADP+ oxidoreductase (EC 1.3.1.45), no gene assigned.
- NADPH + H+ + (+)-Sophorol <=> H2O + NADP + (+)-Maackiain. (+)-maackiain:NADP+ 2'-oxidoreductase, no gene assigned.
- (+)-Maackiain <=> (+)-6a-Hydroxymaackiain. rxn07563, no gene assigned. Incomplete reaction
- NADPH + H+ + 2',7-Dihydroxy-4',5'-methylenedioxyisoflavone => NADP + (-)-Sophorol. (-)-sophorol:NADP+ oxidoreductase (EC 1.3.1.45), no gene assigned.
- NADPH + H+ + (-)-Sophorol => H2O + NADP + (-)-Maackiain. (-)-maackiain:NADP+ 2'-oxidoreductase, no gene assigned.
- UDP-glucose + (-)-Maackiain => UDP + Trifolirhizin. UDP-glucose:isoflavone 7-O-beta-D-glucosyltransferase (EC 2.4.1.170), no gene assigned.
- Malonyl-CoA + Trifolirhizin => CoA + (-)-Maackiain-3-O-glucosyl-6''-O-malonate. malonyl-CoA:pterocarpan-7-O-beta-D-glucoside 6''-O-malonyltransferase (EC 2.3.1.115), no gene assigned.
- (-)-Maackiain-3-O-glucosyl-6''-O-malonate => Trifolirhizin. rxn07569, no gene assigned.
- Trifolirhizin => (-)-Maackiain. rxn07570, no gene assigned.
- 2,6,7,4'-Tetrahydroxyisoflavanone <=> 6-Hydroxydaidzein. rxn07530, no gene assigned. Incomplete reaction
- 6-Hydroxydaidzein <=> Glycitein. rxn07531, no gene assigned. Incomplete reaction
- UDP-glucose + Glycitein => UDP + Glycitin. UDP-glucose:isoflavone 7-O-beta-D-glucosyltransferase (EC 2.4.1.170), no gene assigned.
- Malonyl-CoA + Glycitin => CoA + Malonylglycitin. malonyl-CoA:isoflavone-7-O-beta-D-glucoside 6''-O-malonyltransferase (EC 2.3.1.115), no gene assigned.
- O2 + Reduced flavoprotein + Glyceocarpin => 2 H2O + Oxidized flavoprotein + Glyceollin III. 2-dimethylallyl-(6aS,11aS)-3,6a,9-trihydroxypterocarpan,[reduced NADPH---hemoprotein reductase]:oxygen oxidoreductase (cyclizing) (EC 1.14.14.135), no gene assigned.
- DMAPP + (-)-Glycinol <=> PPi + 4-Dimethylallylglycinol. dimethylallyl-diphosphate:(6aS,11aS)-3,6a,9-trihydroxypterocarpan dimethylallyltransferase (EC 2.5.1.36), no gene assigned.
- Calycosin <=> Rotenone. rxn07558, no gene assigned. Incomplete reaction
- NADPH + O2 + H+ + Liquiritigenin <=> H2O + NADP + 6,7,4'-Trihydroxyflavanone. rxn07525 (EC 1.14.13.-), no gene assigned.
- O2 + 2-Oxoglutarate + Liquiritigenin => H2O + CO2 + Succinate + 7,4'-Dihydroxyflavone. flavanone,2-oxoglutarate:oxygen oxidoreductase (dehydrating) (EC 1.14.20.5), no gene assigned.
- NADPH + H+ + 2'-Hydroxydihydrodaidzein <=> H2O + NADP + (6aR,11aR)-3,9-Dihydroxypterocarpan. (6aR,11aR)-3,9-dihydroxypterocarpan:NADP+ 2'-oxidoreductase, no gene assigned.
- O2 + Reduced flavoprotein + Liquiritigenin => 2 H2O + Oxidized flavoprotein + 7,4'-Dihydroxyflavone. liquiritigenin,[reduced NADPH---hemoprotein reductase]:oxygen oxidoreductase (7,4'-dihydroxyflavone-forming) (EC 1.14.19.76), no gene assigned.

Subsystem: Isoflavonoid biosynthesis